AGORA2 Acinetobacter baumannii Canada BC 5: Beta-alanine metabolism
Organism: Acinetobacter baumannii Canada BC 5
5 reactions and 10 genes.

- 4-Aminobutanal + H2O + NAD+ → 4-Aminobutanoate + 2 H+ + NADH in the cytosol. Aminobutyraldehyde Dehydrogenase (EC 1.2.1.-, 1.2.1.19, 1.2.1.3), encoded by (ACINBC5_RS15340 or ACINBC5_RS13380 or ACINBC5_RS07165 or ACINBC5_RS23130 or ACINBC5_RS15535 or ACINBC5_RS09530 or ACINBC5_RS07825) or ACINBC5_RS07795.
- 4-Aminobutanal + H2O + NADP+ ⇌ 4-Aminobutanoate + 2 H+ + NADPH in the cytosol. 4-Aminobutyraldehyde:nad[c]+ oxidoreductase (EC 1.2.1.3), encoded by ACINBC5_RS07825 or ACINBC5_RS09530 or ACINBC5_RS15535 or ACINBC5_RS23130 or ACINBC5_RS15340 or ACINBC5_RS13380 or ACINBC5_RS07165.
- L-aspartate + H+ → beta-alanine + CO2 in the cytosol. Aspartate 1-Decarboxylase (EC 4.1.1.11, 4.1.1.15), encoded by 903895.3.306.peg.
- beta-alanine + Pyruvate ⇌ L-alanine + 3-oxopropanoate in the cytosol. B-alanine-pyruvate aminotransferase (EC 2.6.1.18), encoded by ACINBC5_RS14150.
- beta-Aminopropion aldehyde + H2O + NAD+ → beta-alanine + 2 H+ + NADH in the cytosol. Beta-Aminopropion Aldehyde:NAD+ Oxidoreductase, encoded by ACINBC5_RS09530 or ACINBC5_RS07825 or ACINBC5_RS15535 or ACINBC5_RS23130 or ACINBC5_RS15340 or ACINBC5_RS07165 or ACINBC5_RS13380.